Metabolic pathways - Ewingella americana (part 3 of 9)
KEGG pathway eame01100
Organism: Ewingella americana (Prokaryotes > Bacteria > Enterobacteria > Ewingella)
The steps and any description are KEGG's general ones. This genome's genes are matched to them by orthology.
Only part of this genome's gene assignments is listed here.

[Ornithine biosynthesis, glutamate => ornithine (module M00028, complete in this genome)]
(3) N-Acetyl-L-glutamate 5-phosphate <=> N-Acetyl-L-glutamate 5-semialdehyde. N-Acetyl-L-glutamate 5-semialdehyde + Orthophosphate + NADP+ <=> N-Acetyl-L-glutamate 5-phosphate + NADPH + H+ (R03443, EC 1.2.1.38). Catalysed by N-acetyl-gamma-glutamyl-phosphate reductase: argC (GXP68_20580).
(4) N-Acetyl-L-glutamate 5-semialdehyde <=> N-Acetylornithine. N-Acetylornithine + 2-Oxoglutarate <=> N-Acetyl-L-glutamate 5-semialdehyde + L-Glutamate (R02283, EC 2.6.1.11). Catalysed by acetylornithine/N-succinyldiaminopimelate aminotransferase: GXP68_01210.
(5) N-Acetylornithine <=> L-Ornithine. N-Acetylornithine + H2O <=> Acetate + L-Ornithine (R00669, EC 3.5.1.16). Catalysed by acetylornithine deacetylase: GXP68_10060, argE (GXP68_20585), argE (GXP68_22200).

[Guanine ribonucleotide biosynthesis, IMP => GDP,GTP (module M00050, complete in this genome)]
(1) IMP <=> Xanthosine 5'-phosphate. IMP + NAD+ + H2O <=> Xanthosine 5'-phosphate + NADH + H+ (R01130, EC 1.1.1.205). Catalysed by IMP dehydrogenase: guaB (GXP68_15500).
(2) Xanthosine 5'-phosphate <=> GMP. ATP + Xanthosine 5'-phosphate + Ammonia <=> AMP + Diphosphate + GMP (R01230, EC 6.3.5.2). Catalysed by GMP synthase (glutamine-hydrolysing): guaA (GXP68_15495). Alternatively: ATP + Xanthosine 5'-phosphate + L-Glutamine + H2O <=> AMP + Diphosphate + GMP + L-Glutamate (R01231, EC 6.3.5.2). Catalysed by GMP synthase (glutamine-hydrolysing): guaA.
(3) GMP <=> GDP. ATP + GMP <=> ADP + GDP (R00332, EC 2.7.4.8). Catalysed by guanylate kinase: gmk (GXP68_20925).
(4) GDP <=> GTP. ATP + GDP <=> ADP + GTP (R00330, EC 2.7.4.6). Catalysed by nucleoside-diphosphate kinase: ndk.

[Pyrimidine ribonucleotide biosynthesis, UMP => UDP/UTP,CDP/CTP (module M00052, complete in this genome)]
(1) UMP <=> UDP. ATP + UMP <=> ADP + UDP (R00158, EC 2.7.4.22). Catalysed by uridylate kinase: pyrH (GXP68_03590).
(2) UDP <=> UTP. ATP + UDP <=> ADP + UTP (R00156, EC 2.7.4.6). Catalysed by nucleoside-diphosphate kinase: ndk.
(3) UTP <=> CTP. ATP + UTP + Ammonia <=> ADP + Orthophosphate + CTP (R00571, EC 6.3.4.2). Catalysed by CTP synthase: GXP68_16220, pyrG (GXP68_17060). Alternatively: ATP + UTP + L-Glutamine + H2O <=> ADP + Orthophosphate + CTP + L-Glutamate (R00573, EC 6.3.4.2). Catalysed by CTP synthase: GXP68_16220, pyrG.
(4) CTP <=> CDP. ATP + CDP <=> ADP + CTP (R00570, EC 2.7.4.6). Catalysed by nucleoside-diphosphate kinase: ndk.

[ADP-LDmanHep biosynthesis, sedoheptulose-7P => ADP-LDmanHep (module M00064, complete in this genome)]
(1) Sedoheptulose 7-phosphate <=> D-glycero-beta-D-manno-Heptose 7-phosphate (R05645, EC 5.3.1.28). Catalysed by D-sedoheptulose 7-phosphate isomerase: lpcA (GXP68_16140).
(2) D-glycero-beta-D-manno-Heptose 7-phosphate <=> D-glycero-beta-D-manno-Heptose 1,7-bisphosphate. ATP + D-glycero-beta-D-manno-Heptose 7-phosphate <=> ADP + D-glycero-beta-D-manno-Heptose 1,7-bisphosphate (R05646, EC 2.7.1.167). Catalysed by D-beta-D-heptose 7-phosphate kinase / D-beta-D-heptose 1-phosphate adenosyltransferase: hldE (GXP68_02200).
(3) D-glycero-beta-D-manno-Heptose 1,7-bisphosphate <=> D-glycero-beta-D-manno-Heptose 1-phosphate. D-glycero-beta-D-manno-Heptose 1,7-bisphosphate + H2O <=> D-glycero-beta-D-manno-Heptose 1-phosphate + Orthophosphate (R05647, EC 3.1.3.82). Catalysed by D-glycero-D-manno-heptose 1,7-bisphosphate phosphatase: gmhB (GXP68_03735).
(4) D-glycero-beta-D-manno-Heptose 1-phosphate <=> ADP-D-glycero-beta-D-manno-heptose. ATP + D-glycero-beta-D-manno-Heptose 1-phosphate <=> Diphosphate + ADP-D-glycero-beta-D-manno-heptose (R05644, EC 2.7.7.70). Catalysed by D-beta-D-heptose 7-phosphate kinase / D-beta-D-heptose 1-phosphate adenosyltransferase: hldE.
(5) ADP-D-glycero-beta-D-manno-heptose <=> ADP-L-glycero-beta-D-manno-heptose (R05176, EC 5.1.3.20). Catalysed by ADP-L-glycero-D-manno-heptose 6-epimerase: rfaD (GXP68_20780).

[Histidine degradation, histidine => N-formiminoglutamate => glutamate (module M00045, complete in this genome)]
(1) L-Histidine <=> Urocanate. L-Histidine <=> Urocanate + Ammonia (R01168, EC 4.3.1.3). Catalysed by histidine ammonia-lyase: GXP68_00690, hutH (GXP68_10930).
(2) Urocanate <=> 4-Imidazolone-5-propanoate. 4-Imidazolone-5-propanoate <=> Urocanate + H2O (R02914, EC 4.2.1.49). Catalysed by urocanate hydratase: GXP68_00700, GXP68_10925.
(3) 4-Imidazolone-5-propanoate <=> N-Formimino-L-glutamate. 4-Imidazolone-5-propanoate + H2O <=> N-Formimino-L-glutamate (R02288, EC 3.5.2.7). Catalysed by imidazolonepropionase: GXP68_10950.
(4) N-Formimino-L-glutamate <=> N-Formyl-L-glutamate. N-Formimino-L-glutamate + H2O <=> N-Formyl-L-glutamate + Ammonia (R02286, EC 3.5.3.13). Catalysed by formimidoylglutamate deiminase: GXP68_10940.
(5) N-Formyl-L-glutamate <=> L-Glutamate. N-Formyl-L-glutamate + H2O <=> Formate + L-Glutamate (R00525, EC 3.5.1.68). Catalysed by N-formylglutamate deformylase: hutG (GXP68_10955).

[NAD biosynthesis, aspartate => quinolinate => NAD (module M00115, complete in this genome)]
(1) L-Aspartate <=> Iminoaspartate. L-Aspartate + Oxygen <=> Iminoaspartate + Hydrogen peroxide (R00481, EC 1.4.3.16). Catalysed by L-aspartate oxidase: nadB (GXP68_04100).
(2) Iminoaspartate <=> Quinolinate. Quinolinate + 2 H2O + Orthophosphate <=> Iminoaspartate + Glycerone phosphate (R04292, EC 2.5.1.72). Catalysed by quinolinate synthase: nadA (GXP68_14805).
(3) Quinolinate <=> Nicotinate D-ribonucleotide. Nicotinate D-ribonucleotide + Diphosphate + CO2 <=> Quinolinate + 5-Phospho-alpha-D-ribose 1-diphosphate (R03348, EC 2.4.2.19). Catalysed by nicotinate-nucleotide pyrophosphorylase (carboxylating): nadC (GXP68_17350).
(4) Nicotinate D-ribonucleotide <=> Deamino-NAD+. ATP + Nicotinate D-ribonucleotide <=> Diphosphate + Deamino-NAD+ (R03005, EC 2.7.7.1, 2.7.7.18). Catalysed by nicotinate-nucleotide adenylyltransferase: nadD (GXP68_15215); HTH-type transcriptional regulator, transcriptional repressor of NAD biosynthesis genes: nadR (GXP68_17825).
(5) Deamino-NAD+ <=> NAD+. ATP + Deamino-NAD+ + Ammonia <=> AMP + Diphosphate + NAD+ (R00189, EC 6.3.1.5). Catalysed by NAD+ synthase: nadE (GXP68_09805).

[Pantothenate biosynthesis, valine/L-aspartate => pantothenate (module M00119, complete in this genome)]
(1) L-Valine <=> 3-Methyl-2-oxobutanoic acid. Reaction R01214 (GXP68_20440), as in step 5 of module M00019.
(2) 3-Methyl-2-oxobutanoic acid <=> 2-Dehydropantoate. 5,10-Methylenetetrahydrofolate + 3-Methyl-2-oxobutanoic acid + H2O <=> Tetrahydrofolate + 2-Dehydropantoate (R01226, EC 2.1.2.11). Catalysed by 3-methyl-2-oxobutanoate hydroxymethyltransferase: panB (GXP68_17235).
(3) 2-Dehydropantoate <=> (R)-Pantoate. (R)-Pantoate + NADP+ <=> 2-Dehydropantoate + NADPH + H+ (R02472, EC 1.1.1.169). Catalysed by 2-dehydropantoate 2-reductase: panE (GXP68_04505), GXP68_12065.
(4) New starting compound: L-Aspartate <=> beta-Alanine. L-Aspartate <=> beta-Alanine + CO2 (R00489, EC 4.1.1.11). Catalysed by aspartate 1-decarboxylase: panD (GXP68_17245).
(5) (R)-Pantoate + beta-Alanine <=> Pantothenate. ATP + (R)-Pantoate + beta-Alanine <=> AMP + Diphosphate + Pantothenate (R02473, EC 6.3.2.1). Catalysed by pantoate--beta-alanine ligase: panC (GXP68_17240).

[Coenzyme A biosynthesis, pantothenate => CoA (module M00120, complete in this genome)]
(1) Pantothenate <=> D-4'-Phosphopantothenate. ATP + Pantothenate <=> ADP + D-4'-Phosphopantothenate (R03018, EC 2.7.1.33). Catalysed by type I pantothenate kinase: coaA (GXP68_19845).
(2) D-4'-Phosphopantothenate <=> (R)-4'-Phosphopantothenoyl-L-cysteine. CTP + D-4'-Phosphopantothenate + L-Cysteine <=> CMP + Diphosphate + (R)-4'-Phosphopantothenoyl-L-cysteine (R04231, EC 6.3.2.5). Catalysed by phosphopantothenoylcysteine decarboxylase / phosphopantothenate---cysteine ligase: coaBC (GXP68_20865).
(3) (R)-4'-Phosphopantothenoyl-L-cysteine <=> Pantetheine 4'-phosphate. (R)-4'-Phosphopantothenoyl-L-cysteine <=> Pantetheine 4'-phosphate + CO2 (R03269, EC 4.1.1.36). Catalysed by phosphopantothenoylcysteine decarboxylase / phosphopantothenate---cysteine ligase: coaBC.
(4) Pantetheine 4'-phosphate <=> Dephospho-CoA. ATP + Pantetheine 4'-phosphate <=> Diphosphate + Dephospho-CoA (R03035, EC 2.7.7.3). Catalysed by pantetheine-phosphate adenylyltransferase: coaD (GXP68_20840).
(5) Dephospho-CoA <=> CoA. ATP + Dephospho-CoA <=> ADP + CoA (R00130, EC 2.7.1.24). Catalysed by dephospho-CoA kinase: coaE (GXP68_17375).

[Biotin biosynthesis, pimeloyl-ACP/CoA => biotin (module M00123, complete in this genome)]
(1) Pimeloyl-[acyl-carrier protein] <=> 8-Amino-7-oxononanoate. Pimeloyl-[acyl-carrier protein] + L-Alanine <=> 8-Amino-7-oxononanoate + Acyl-carrier protein + CO2 (R10124, EC 2.3.1.47). Catalysed by 8-amino-7-oxononanoate synthase: bioF (GXP68_14640).
(2) New starting compound: Pimeloyl-CoA <=> 8-Amino-7-oxononanoate. Pimeloyl-CoA + L-Alanine <=> 8-Amino-7-oxononanoate + CoA + CO2 (R03210, EC 2.3.1.47). Catalysed by 8-amino-7-oxononanoate synthase: bioF.
(3) 8-Amino-7-oxononanoate <=> 7,8-Diaminononanoate. S-Adenosyl-L-methionine + 8-Amino-7-oxononanoate <=> S-Adenosyl-4-methylthio-2-oxobutanoate + 7,8-Diaminononanoate (R03231, EC 2.6.1.62). Catalysed by adenosylmethionine---8-amino-7-oxononanoate aminotransferase: bioA (GXP68_14650).
(4) 7,8-Diaminononanoate <=> Dethiobiotin. ATP + 7,8-Diaminononanoate + CO2 <=> ADP + Orthophosphate + Dethiobiotin (R03182, EC 6.3.3.3). Catalysed by dethiobiotin synthetase: bioD (GXP68_10755).
(5) Dethiobiotin <=> Biotin. Dethiobiotin + Sulfur donor + 2 S-Adenosyl-L-methionine + 2 e- + 2 H+ <=> Biotin + 2 L-Methionine + 2 5'-Deoxyadenosine (R01078, EC 2.8.1.6). Catalysed by biotin synthase: bioB (GXP68_14645).

[Ascorbate degradation, ascorbate => D-xylulose-5P (module M00550, complete in this genome)]
(1) Ascorbate <=> L-Ascorbate 6-phosphate. Protein N(pi)-phospho-L-histidine + Ascorbate <=> Protein histidine + L-Ascorbate 6-phosphate (R07671, EC 2.7.1.194). Catalysed by ascorbate PTS system EIIA or EIIAB component: ulaC (GXP68_00935), GXP68_06620; ascorbate PTS system EIIB component: ulaB (GXP68_00930), GXP68_06625; ascorbate PTS system EIIC component: ulaA (GXP68_00925), GXP68_06630.
(2) L-Ascorbate 6-phosphate <=> 3-Dehydro-L-gulonate 6-phosphate. L-Ascorbate 6-phosphate + H2O <=> 3-Dehydro-L-gulonate 6-phosphate (R07677, EC 3.1.1.-). Catalysed by L-ascorbate 6-phosphate lactonase: ulaG (GXP68_00920).
(3) 3-Dehydro-L-gulonate 6-phosphate <=> L-Xylulose 5-phosphate. 3-Dehydro-L-gulonate 6-phosphate + H+ <=> L-Xylulose 5-phosphate + CO2 (R07125, EC 4.1.1.85). Catalysed by 3-dehydro-L-gulonate-6-phosphate decarboxylase: GXP68_00940.
(4) L-Xylulose 5-phosphate <=> L-Ribulose 5-phosphate. L-Ribulose 5-phosphate <=> L-Xylulose 5-phosphate (R03244, EC 5.1.3.22). Catalysed by L-ribulose-5-phosphate 3-epimerase: GXP68_00945.
(5) L-Ribulose 5-phosphate <=> D-Xylulose 5-phosphate (R05850, EC 5.1.3.4). Catalysed by L-ribulose-5-phosphate 4-epimerase: GXP68_00950.

[Und-P-alpha-L-Ara4N biosynthesis, UDP-Glc => UDP-L-Ara4FN => Und-P-alpha-L-Ara4N (module M00761, complete in this genome)]
(1) UDP-glucose <=> UDP-glucuronate. UDP-glucose + H2O + 2 NAD+ <=> UDP-glucuronate + 2 NADH + 2 H+ (R00286, EC 1.1.1.22). Catalysed by UDPglucose 6-dehydrogenase: GXP68_08760.
(2) UDP-glucuronate <=> UDP-L-Ara4O. UDP-glucuronate + NAD+ <=> UDP-L-Ara4O + CO2 + NADH + H+ (R07658, EC 1.1.1.305). Catalysed by UDP-4-amino-4-deoxy-L-arabinose formyltransferase / UDP-glucuronic acid dehydrogenase (UDP-4-keto-hexauronic acid decarboxylating): arnA (GXP68_08320).
(3) UDP-L-Ara4O <=> UDP-L-Ara4N. UDP-L-Ara4O + L-Glutamate <=> UDP-L-Ara4N + 2-Oxoglutarate (R07659, EC 2.6.1.87). Catalysed by UDP-4-amino-4-deoxy-L-arabinose-oxoglutarate aminotransferase: arnB (GXP68_08310).
(4) UDP-L-Ara4N <=> UDP-L-Ara4FN. 10-Formyltetrahydrofolate + UDP-L-Ara4N <=> Tetrahydrofolate + UDP-L-Ara4FN (R07660, EC 2.1.2.13). Catalysed by UDP-4-amino-4-deoxy-L-arabinose formyltransferase / UDP-glucuronic acid dehydrogenase (UDP-4-keto-hexauronic acid decarboxylating): arnA.
(5) UDP-L-Ara4FN <=> Undecaprenyl phosphate alpha-L-Ara4FN. UDP-L-Ara4FN + di-trans,poly-cis-Undecaprenyl phosphate <=> Undecaprenyl phosphate alpha-L-Ara4FN + UDP (R07661, EC 2.4.2.53). Catalysed by undecaprenyl-phosphate 4-deoxy-4-formamido-L-arabinose transferase: arnC (GXP68_08315).
(6) Undecaprenyl phosphate alpha-L-Ara4FN <=> Undecaprenyl phosphate alpha-L-Ara4N. Reaction R07662.

[Arginine succinyltransferase pathway, arginine => glutamate (module M00879, complete in this genome)]
(1) L-Arginine <=> N2-Succinyl-L-arginine. Succinyl-CoA + L-Arginine <=> CoA + N2-Succinyl-L-arginine (R00832, EC 2.3.1.109). Catalysed by arginine N-succinyltransferase: astA (GXP68_09105).
(2) N2-Succinyl-L-arginine <=> N2-Succinyl-L-ornithine. N2-Succinyl-L-arginine + 2 H2O <=> N2-Succinyl-L-ornithine + CO2 + 2 Ammonia (R04189, EC 3.5.3.23). Catalysed by succinylarginine dihydrolase: astB (GXP68_09115).
(3) N2-Succinyl-L-ornithine <=> N-Succinyl-L-glutamate 5-semialdehyde. N2-Succinyl-L-ornithine + 2-Oxoglutarate <=> N-Succinyl-L-glutamate 5-semialdehyde + L-Glutamate (R04217, EC 2.6.1.81). Catalysed by succinylornithine aminotransferase: GXP68_09100.
(4) N-Succinyl-L-glutamate 5-semialdehyde <=> N-Succinyl-L-glutamate. N-Succinyl-L-glutamate 5-semialdehyde + NAD+ + H2O <=> N-Succinyl-L-glutamate + NADH + H+ (R05049, EC 1.2.1.71). Catalysed by succinylglutamic semialdehyde dehydrogenase: astD (GXP68_09110).
(5) N-Succinyl-L-glutamate <=> L-Glutamate. N-Succinyl-L-glutamate + H2O <=> L-Glutamate + Succinate (R00411, EC 3.5.1.96). Catalysed by succinylglutamate desuccinylase: astE (GXP68_09120).

[Molybdenum cofactor biosynthesis, GTP => molybdenum cofactor (module M00880, complete in this genome)]
(1) GTP <=> (8S)-3',8-Cyclo-7,8-dihydroguanosine 5'-triphosphate. GTP + S-Adenosyl-L-methionine + Reduced acceptor <=> (8S)-3',8-Cyclo-7,8-dihydroguanosine 5'-triphosphate + 5'-Deoxyadenosine + L-Methionine + Acceptor (R09394, EC 4.1.99.22). Catalysed by GTP 3',8-cyclase: moaA (GXP68_14600).
(2) (8S)-3',8-Cyclo-7,8-dihydroguanosine 5'-triphosphate <=> Precursor Z. (8S)-3',8-Cyclo-7,8-dihydroguanosine 5'-triphosphate + H2O <=> Precursor Z + Diphosphate (R11372, EC 4.6.1.17). Catalysed by cyclic pyranopterin monophosphate synthase: moaC (GXP68_14590).
(3) Precursor Z <=> Molybdopterin. Precursor Z + 2 Thiocarboxy-[sulfur-carrier protein] <=> Molybdopterin + 2 Sulfur-carrier protein (R09395, EC 2.8.1.12). Catalysed by molybdopterin synthase catalytic subunit: moaE (GXP68_14580).
(4) Molybdopterin <=> Adenylated molybdopterin. ATP + Molybdopterin <=> Diphosphate + Adenylated molybdopterin (R09726, EC 2.7.7.75). Catalysed by molybdopterin adenylyltransferase: moaB (GXP68_14595); molybdopterin adenylyltransferase: mog (GXP68_17730).
(5) Adenylated molybdopterin <=> Molybdoenzyme molybdenum cofactor. Adenylated molybdopterin + Molybdate <=> Molybdoenzyme molybdenum cofactor + AMP + H2O (R09735, EC 2.10.1.1). Catalysed by molybdopterin molybdotransferase: moeA (GXP68_14030).

[Adenine ribonucleotide biosynthesis, IMP => ADP,ATP (module M00049, complete in this genome)]
(1) IMP <=> N6-(1,2-Dicarboxyethyl)-AMP. GTP + IMP + L-Aspartate <=> GDP + Orthophosphate + N6-(1,2-Dicarboxyethyl)-AMP (R01135, EC 6.3.4.4). Catalysed by adenylosuccinate synthase: GXP68_19440.
(2) N6-(1,2-Dicarboxyethyl)-AMP <=> AMP. N6-(1,2-Dicarboxyethyl)-AMP <=> Fumarate + AMP (R01083, EC 4.3.2.2). Catalysed by adenylosuccinate lyase: purB (GXP68_07810).
(3) AMP <=> ADP. ATP + AMP <=> 2 ADP (R00127, EC 2.7.4.3). Catalysed by adenylate kinase: adk (GXP68_04815).
(4) ADP <=> ATP. ATP + NDP <=> ADP + Nucleoside triphosphate (R00331, EC 2.7.4.6). Catalysed by nucleoside-diphosphate kinase: ndk.

[Polyamine biosynthesis, arginine => agmatine => putrescine => spermidine (module M00133, complete in this genome)]
(1) L-Arginine <=> Agmatine. L-Arginine <=> Agmatine + CO2 (R00566, EC 4.1.1.19). Catalysed by arginine decarboxylase: speA (GXP68_02810).
(2) Agmatine <=> Putrescine. Agmatine + H2O <=> Putrescine + Urea (R01157, EC 3.5.3.11). Catalysed by agmatinase: speB (GXP68_02815), GXP68_22230.
(3) New starting compound: S-Adenosyl-L-methionine <=> S-Adenosylmethioninamine. S-Adenosyl-L-methionine + H+ <=> S-Adenosylmethioninamine + CO2 (R00178, EC 4.1.1.50). Catalysed by S-adenosylmethionine decarboxylase: speD (GXP68_17290).
(4) S-Adenosylmethioninamine + Putrescine <=> Spermidine. S-Adenosylmethioninamine + Putrescine <=> 5'-Methylthioadenosine + Spermidine (R01920, EC 2.5.1.16). Catalysed by spermidine synthase: speE (GXP68_17285).

[CMP-KDO biosynthesis, ribulose-5P => CMP-KDO (module M00063, complete in this genome)]
(1) D-Ribulose 5-phosphate <=> D-Arabinose 5-phosphate. D-Arabinose 5-phosphate <=> D-Ribulose 5-phosphate (R01530, EC 5.3.1.13). Catalysed by arabinose-5-phosphate isomerase: kdsD (GXP68_18570).
(2) D-Arabinose 5-phosphate <=> 3-Deoxy-D-manno-octulosonate 8-phosphate. 3-Deoxy-D-manno-octulosonate 8-phosphate + Orthophosphate <=> Phosphoenolpyruvate + D-Arabinose 5-phosphate + H2O (R03254, EC 2.5.1.55). Catalysed by 2-dehydro-3-deoxyphosphooctonate aldolase (KDO 8-P synthase): kdsA (GXP68_09470).
(3) 3-Deoxy-D-manno-octulosonate 8-phosphate <=> 3-Deoxy-D-manno-octulosonate. 3-Deoxy-D-manno-octulosonate 8-phosphate + H2O <=> 3-Deoxy-D-manno-octulosonate + Orthophosphate (R03350, EC 3.1.3.45). Catalysed by 3-deoxy-D-manno-octulosonate 8-phosphate phosphatase (KDO 8-P phosphatase): kdsC (GXP68_18575).
(4) 3-Deoxy-D-manno-octulosonate <=> CMP-3-deoxy-D-manno-octulosonate. CTP + 3-Deoxy-D-manno-octulosonate <=> Diphosphate + CMP-3-deoxy-D-manno-octulosonate (R03351, EC 2.7.7.38). Catalysed by 3-deoxy-manno-octulosonate cytidylyltransferase (CMP-KDO synthetase): kdsB (GXP68_13660).

[Galactonate degradation, De Ley-Doudoroff pathway, galactonate => glycerate-3P (module M00552, complete in this genome)]
(1) D-Galactonate <=> 2-Dehydro-3-deoxy-D-galactonate. D-Galactonate <=> 2-Dehydro-3-deoxy-D-galactonate + H2O (R03033, EC 4.2.1.6). Catalysed by galactonate dehydratase: dgoD (GXP68_00045).
(2) 2-Dehydro-3-deoxy-D-galactonate <=> 2-Dehydro-3-deoxy-6-phospho-D-galactonate. ATP + 2-Dehydro-3-deoxy-D-galactonate <=> ADP + 2-Dehydro-3-deoxy-6-phospho-D-galactonate (R03387, EC 2.7.1.58). Catalysed by 2-dehydro-3-deoxygalactonokinase: GXP68_00035.
(3) 2-Dehydro-3-deoxy-6-phospho-D-galactonate <=> D-Glyceraldehyde 3-phosphate. Reaction R01064.
(4) D-Glyceraldehyde 3-phosphate <=> 3-Phospho-D-glyceroyl phosphate. Reaction R01061 (gapA, gap), as in step 6 of module M00001.
(5) 3-Phospho-D-glyceroyl phosphate <=> 3-Phospho-D-glycerate. Reaction R01512 (pgk), as in step 7 of module M00001.

[Glycine cleavage system (module M00621, complete in this genome)]
(1) Glycine + Lipoylprotein <=> [Protein]-S8-aminomethyldihydrolipoyllysine + CO2 (R03425, EC 1.4.4.2). Catalysed by glycine cleavage system P protein (glycine dehydrogenase): gcvP (GXP68_02975).
(2) [Protein]-S8-aminomethyldihydrolipoyllysine + Tetrahydrofolate <=> Dihydrolipoylprotein + 5,10-Methylenetetrahydrofolate + Ammonia (R04125, EC 2.1.2.10). Catalysed by glycine cleavage system T protein (aminomethyltransferase): gcvT (GXP68_02965).
(3) Dihydrolipoylprotein <=> Lipoylprotein. Dihydrolipoylprotein + NAD+ <=> Lipoylprotein + NADH + H+ (R03815, EC 1.8.1.4). Catalysed by dihydrolipoyl dehydrogenase: lpdA.
(4) From the substrate of step 2: Glycine + Tetrahydrofolate <=> Ammonia + 5,10-Methylenetetrahydrofolate. Glycine + Tetrahydrofolate + NAD+ <=> 5,10-Methylenetetrahydrofolate + Ammonia + CO2 + NADH + H+ (R01221, EC 1.4.1.27). Catalysed by glycine cleavage system P protein (glycine dehydrogenase): gcvP; dihydrolipoyl dehydrogenase: lpdA; glycine cleavage system T protein (aminomethyltransferase): gcvT; glycine cleavage system H protein: gcvH (GXP68_02970).

[Galactose degradation, Leloir pathway, galactose => alpha-D-glucose-1P (module M00632, complete in this genome)]
(1) D-Galactose <=> alpha-D-Galactose (R10619, EC 5.1.3.3). Catalysed by aldose 1-epimerase: galM (GXP68_14760).
(2) alpha-D-Galactose <=> alpha-D-Galactose 1-phosphate. ATP + alpha-D-Galactose <=> ADP + alpha-D-Galactose 1-phosphate (R01092, EC 2.7.1.6). Catalysed by galactokinase: galK (GXP68_14755).
(3) alpha-D-Galactose 1-phosphate + UDP-glucose <=> UDP-alpha-D-galactose + D-Glucose 1-phosphate. UDP-glucose + alpha-D-Galactose 1-phosphate <=> D-Glucose 1-phosphate + UDP-alpha-D-galactose (R00955, EC 2.7.7.12). Catalysed by UDPglucose--hexose-1-phosphate uridylyltransferase: galT (GXP68_14750).
(4) UDP-alpha-D-galactose <=> UDP-glucose. UDP-glucose <=> UDP-alpha-D-galactose (R00291, EC 5.1.3.2). Catalysed by UDP-glucose 4-epimerase: galE (GXP68_14745).

[Leucine biosynthesis, 2-oxoisovalerate => 2-oxoisocaproate (module M00432, complete in this genome)]
(1) 3-Methyl-2-oxobutanoic acid + Acetyl-CoA <=> alpha-Isopropylmalate. alpha-Isopropylmalate + CoA <=> Acetyl-CoA + 3-Methyl-2-oxobutanoic acid + H2O (R01213, EC 2.3.3.13). Catalysed by 2-isopropylmalate synthase: leuA (GXP68_07385), leuA (GXP68_17520).
(2) alpha-Isopropylmalate => (2R,3S)-3-Isopropylmalate. alpha-Isopropylmalate <=> 2-Isopropylmaleate + H2O (R03968, EC 4.2.1.33). Catalysed by 3-isopropylmalate/(R)-2-methylmalate dehydratase large subunit: leuC (GXP68_14145), leuC (GXP68_17530); 3-isopropylmalate/(R)-2-methylmalate dehydratase small subunit: leuD (GXP68_14150), leuD (GXP68_17535). Then: (2R,3S)-3-Isopropylmalate <=> 2-Isopropylmaleate + H2O (R04001, EC 4.2.1.33). Catalysed by 3-isopropylmalate/(R)-2-methylmalate dehydratase large subunit: leuC; 3-isopropylmalate/(R)-2-methylmalate dehydratase small subunit: leuD.
(3) (2R,3S)-3-Isopropylmalate <=> 4-Methyl-2-oxopentanoate. (2R,3S)-3-Isopropylmalate + NAD+ <=> (2S)-2-Isopropyl-3-oxosuccinate + NADH + H+ (R04426, EC 1.1.1.85). Catalysed by 3-isopropylmalate dehydrogenase: leuB (GXP68_17525). Then: 4-Methyl-2-oxopentanoate + CO2 <=> (2S)-2-Isopropyl-3-oxosuccinate (R01652). Non-enzymatic.

[Fatty acid biosynthesis, initiation (module M00082, complete in this genome)]
(1) Acetyl-CoA <=> Malonyl-CoA. ATP + Acetyl-CoA + HCO3- <=> ADP + Orthophosphate + Malonyl-CoA (R00742, EC 6.4.1.2). Catalysed by acetyl-CoA carboxylase, biotin carboxylase subunit: accC (GXP68_18790); acetyl-CoA carboxylase carboxyl transferase subunit alpha: accA (GXP68_03660); acetyl-CoA carboxylase carboxyl transferase subunit beta: accD (GXP68_06540); acetyl-CoA carboxylase biotin carboxyl carrier protein: accB (GXP68_18785).
(2) Malonyl-CoA <=> Malonyl-[acyl-carrier protein]. Malonyl-CoA + Acyl-carrier protein <=> CoA + Malonyl-[acyl-carrier protein] (R01626, EC 2.3.1.39). Catalysed by [acyl-carrier-protein] S-malonyltransferase: fabD (GXP68_07645).
(3) From the substrate of step 1: Acetyl-CoA <=> Acetyl-[acyl-carrier protein]. Reaction R01624.
(4) Acetyl-[acyl-carrier protein] + Malonyl-[acyl-carrier protein] <=> Acetoacetyl-[acp]. Reaction R04355 (fabB, GXP68_16385, fabF, GXP68_11570, GXP68_16370), as in step 1 of module M00083.
* Alternative to steps 3-4: Acetyl-CoA + Malonyl-[acyl-carrier protein] <=> Acetoacetyl-[acp]. Acetyl-CoA + Malonyl-[acyl-carrier protein] <=> Acetoacetyl-[acp] + CoA + CO2 (R10707, EC 2.3.1.180). Catalysed by 3-oxoacyl-[acyl-carrier-protein] synthase III: GXP68_07640.

[Pyruvate oxidation, pyruvate => acetyl-CoA (module M00307, complete in this genome)]
(1) Pyruvate + Thiamin diphosphate => 2-(alpha-Hydroxyethyl)thiamine diphosphate. Pyruvate + Thiamin diphosphate <=> 2-(alpha-Hydroxyethyl)thiamine diphosphate + CO2 (R00014, EC 1.2.4.1, 2.2.1.6). Catalysed by pyruvate dehydrogenase E1 component: aceE (GXP68_17325); acetolactate synthase I/II/III large subunit: GXP68_02620, alsS, ilvI, GXP68_20450; acetolactate synthase I/III small subunit: ilvN; acetolactate synthase II small subunit: ilvM.
(2) 2-(alpha-Hydroxyethyl)thiamine diphosphate + Enzyme N6-(lipoyl)lysine <=> [Dihydrolipoyllysine-residue acetyltransferase] S-acetyldihydrolipoyllysine + Thiamin diphosphate (R03270, EC 1.2.4.1). Catalysed by pyruvate dehydrogenase E1 component: aceE.
(3) [Dihydrolipoyllysine-residue acetyltransferase] S-acetyldihydrolipoyllysine => Acetyl-CoA + Enzyme N6-(dihydrolipoyl)lysine. Acetyl-CoA + Enzyme N6-(dihydrolipoyl)lysine <=> CoA + [Dihydrolipoyllysine-residue acetyltransferase] S-acetyldihydrolipoyllysine (R02569, EC 2.3.1.12). Catalysed by pyruvate dehydrogenase E2 component (dihydrolipoyllysine-residue acetyltransferase): aceF (GXP68_17320).
* Alternative to steps 1-3: Pyruvate <=> Acetyl-CoA. Pyruvate + CoA + NAD+ <=> Acetyl-CoA + CO2 + NADH + H+ (R00209, EC 1.2.1.104). Catalysed by pyruvate dehydrogenase E1 component: aceE; dihydrolipoyl dehydrogenase: lpdA; pyruvate dehydrogenase E2 component (dihydrolipoyllysine-residue acetyltransferase): aceF. Alternatively: 2 Reduced ferredoxin + Acetyl-CoA + CO2 + 2 H+ <=> 2 Oxidized ferredoxin + Pyruvate + CoA (R01196, EC 1.2.7.1). Catalysed by pyruvate-ferredoxin/flavodoxin oxidoreductase: nifJ (GXP68_10210). Alternatively: Pyruvate + CoA + Oxidized flavodoxin <=> Acetyl-CoA + CO2 + Reduced flavodoxin (R10866, EC 1.2.8.1). Catalysed by pyruvate-ferredoxin/flavodoxin oxidoreductase: nifJ.
(4) Enzyme N6-(dihydrolipoyl)lysine <=> Enzyme N6-(lipoyl)lysine. Reaction R07618 (lpdA), as in step 6 of module M00009.

[Glycogen biosynthesis, glucose-1P => glycogen/starch (module M00854, complete in this genome)]
(1) D-Glucose 1-phosphate <=> UDP-glucose. UTP + D-Glucose 1-phosphate <=> Diphosphate + UDP-glucose (R00289, EC 2.7.7.9). Catalysed by UTP--glucose-1-phosphate uridylyltransferase: galU (GXP68_11790).
(2) UDP-glucose <=> Amylose. Reaction R00292.
(3) From the substrate of step 1: D-Glucose 1-phosphate <=> ADP-glucose. ATP + D-Glucose 1-phosphate <=> Diphosphate + ADP-glucose (R00948, EC 2.7.7.27). Catalysed by glucose-1-phosphate adenylyltransferase: glgC (GXP68_00860).
(4) ADP-glucose <=> Amylose. ADP-glucose + Amylose <=> ADP + Amylose (R02421, EC 2.4.1.21). Catalysed by starch synthase: glgA (GXP68_00865).
(5) Amylose <=> Starch (R02110, EC 2.4.1.18). Catalysed by 1,4-alpha-glucan branching enzyme: glgB (GXP68_00850).

[UDP-GlcNAc biosynthesis, prokaryotes, Fru-6P => UDP-GlcNAc (module M00909, complete in this genome)]
(1) D-Fructose 6-phosphate <=> D-Glucosamine 6-phosphate. L-Glutamine + D-Fructose 6-phosphate <=> L-Glutamate + D-Glucosamine 6-phosphate (R00768, EC 2.6.1.16). Catalysed by glutamine---fructose-6-phosphate transaminase (isomerizing): glmS (GXP68_21195).
(2) D-Glucosamine 6-phosphate <=> alpha-D-Glucosamine 1-phosphate. alpha-D-Glucosamine 1-phosphate <=> D-Glucosamine 6-phosphate (R02060, EC 5.4.2.10). Catalysed by phosphoglucosamine mutase: glmM (GXP68_19205).
(3) alpha-D-Glucosamine 1-phosphate <=> N-Acetyl-alpha-D-glucosamine 1-phosphate. Acetyl-CoA + alpha-D-Glucosamine 1-phosphate <=> CoA + N-Acetyl-alpha-D-glucosamine 1-phosphate (R05332, EC 2.3.1.157). Catalysed by bifunctional UDP-N-acetylglucosamine pyrophosphorylase / glucosamine-1-phosphate N-acetyltransferase: glmU (GXP68_21190).
(4) N-Acetyl-alpha-D-glucosamine 1-phosphate <=> UDP-N-acetyl-alpha-D-glucosamine. UTP + N-Acetyl-alpha-D-glucosamine 1-phosphate <=> Diphosphate + UDP-N-acetyl-alpha-D-glucosamine (R00416, EC 2.7.7.23). Catalysed by bifunctional UDP-N-acetylglucosamine pyrophosphorylase / glucosamine-1-phosphate N-acetyltransferase: glmU.

[Thiamine salvage pathway, HMP/HET => TMP (module M00899, complete in this genome)]
(1) 5-(2-Hydroxyethyl)-4-methylthiazole <=> 4-Methyl-5-(2-phosphooxyethyl)thiazole. ATP + 5-(2-Hydroxyethyl)-4-methylthiazole <=> ADP + 4-Methyl-5-(2-phosphooxyethyl)thiazole (R04448, EC 2.7.1.50). Catalysed by hydroxyethylthiazole kinase: thiM (GXP68_15380).
(2) New starting compound: 4-Amino-5-hydroxymethyl-2-methylpyrimidine <=> 4-Amino-2-methyl-5-(phosphooxymethyl)pyrimidine. ATP + 4-Amino-5-hydroxymethyl-2-methylpyrimidine <=> ADP + 4-Amino-2-methyl-5-(phosphooxymethyl)pyrimidine (R03471, EC 2.7.1.49). Catalysed by hydroxymethylpyrimidine/phosphomethylpyrimidine kinase: thiD.
(3) 4-Amino-2-methyl-5-(phosphooxymethyl)pyrimidine <=> 4-Amino-5-hydroxymethyl-2-methylpyrimidine diphosphate. Reaction R04509 (thiD), as in step 7 of module M00127.
(4) 4-Amino-5-hydroxymethyl-2-methylpyrimidine diphosphate + 4-Methyl-5-(2-phosphooxyethyl)thiazole <=> Thiamin monophosphate. 4-Amino-5-hydroxymethyl-2-methylpyrimidine diphosphate + 4-Methyl-5-(2-phosphooxyethyl)thiazole <=> Diphosphate + Thiamin monophosphate (R03223, EC 2.5.1.3). Catalysed by thiamine-phosphate pyrophosphorylase: thiE.

[dTDP-D-Fuc4NAc biosynthesis, Glc-1P => dTDP-D-Fuc4NAc (module M01025, complete in this genome)]
(1) D-Glucose 1-phosphate <=> dTDP-glucose. dTTP + D-Glucose 1-phosphate <=> Diphosphate + dTDP-glucose (R02328, EC 2.7.7.24). Catalysed by glucose-1-phosphate thymidylyltransferase: rfbA (GXP68_11760).
(2) dTDP-glucose <=> dTDP-4-oxo-6-deoxy-D-glucose. dTDP-glucose <=> dTDP-4-oxo-6-deoxy-D-glucose + H2O (R06513, EC 4.2.1.46). Catalysed by dTDP-glucose 4,6-dehydratase: rfbB (GXP68_11765).
(3) dTDP-4-oxo-6-deoxy-D-glucose <=> dTDP-4-amino-4,6-dideoxy-D-galactose. dTDP-4-amino-4,6-dideoxy-D-galactose + 2-Oxoglutarate <=> dTDP-4-oxo-6-deoxy-D-glucose + L-Glutamate (R04438, EC 2.6.1.59). Catalysed by dTDP-4-amino-4,6-dideoxygalactose transaminase: rffA (GXP68_20360).
